A KEGG organism pathway
Organism: Kineobactrum salinum (Prokaryotes > Bacteria > other Gammaproteobacteria > Kineobactrum) (part 1 of 7)
Projected from a reference pathway through KEGG orthologs, so not all of it need apply to this organism.

Reaction sequence 1:
(1) Acetyl-[acyl-carrier protein] + Malonyl-[acyl-carrier protein] <=> Acetoacetyl-[acp]. Acetyl-[acyl-carrier protein] + Malonyl-[acyl-carrier protein] <=> Acetoacetyl-[acp] + CO2 + Acyl-carrier protein (R04355, EC 2.3.1.179, 2.3.1.41). Catalysed by 3-oxoacyl-[acyl-carrier-protein] synthase I: fabB (G3T16_13295); 3-oxoacyl-[acyl-carrier-protein] synthase II: fabF (G3T16_20505).
(2) Acetoacetyl-[acp] <=> (3R)-3-Hydroxybutanoyl-[acyl-carrier protein]. (3R)-3-Hydroxybutanoyl-[acyl-carrier protein] + NADP+ <=> Acetoacetyl-[acp] + NADPH + H+ (R04533, EC 1.1.1.100). Catalysed by 3-oxoacyl-[acyl-carrier protein] reductase: G3T16_03045, fabG (G3T16_20495).
(3) (3R)-3-Hydroxybutanoyl-[acyl-carrier protein] <=> But-2-enoyl-[acyl-carrier protein]. (3R)-3-Hydroxybutanoyl-[acyl-carrier protein] <=> But-2-enoyl-[acyl-carrier protein] + H2O (R04428, EC 4.2.1.59). Catalysed by 3-hydroxyacyl-[acyl-carrier protein] dehydratase / trans-2-decenoyl-[acyl-carrier protein] isomerase: fabA (G3T16_13300); 3-hydroxyacyl-[acyl-carrier-protein] dehydratase: fabZ (G3T16_16135).
(4) But-2-enoyl-[acyl-carrier protein] <=> Butyryl-[acp]. Butyryl-[acp] + NAD+ <=> But-2-enoyl-[acyl-carrier protein] + NADH + H+ (R04429, EC 1.3.1.9). Catalysed by enoyl-[acyl-carrier protein] reductase / trans-2-enoyl-CoA reductase (NAD+): G3T16_13730.
(5) Butyryl-[acp] + Malonyl-[acyl-carrier protein] <=> 3-Oxohexanoyl-[acp]. Butyryl-[acp] + Malonyl-[acyl-carrier protein] <=> 3-Oxohexanoyl-[acp] + CO2 + Acyl-carrier protein (R04952, EC 2.3.1.179, 2.3.1.41). Catalysed by 3-oxoacyl-[acyl-carrier-protein] synthase I: fabB; 3-oxoacyl-[acyl-carrier-protein] synthase II: fabF.
(6) 3-Oxohexanoyl-[acp] <=> (3R)-3-Hydroxyhexanoyl-[acyl-carrier protein]. (3R)-3-Hydroxyhexanoyl-[acyl-carrier protein] + NADP+ <=> 3-Oxohexanoyl-[acp] + NADPH + H+ (R04953, EC 1.1.1.100). Catalysed by 3-oxoacyl-[acyl-carrier protein] reductase: G3T16_03045, fabG.
(7) (3R)-3-Hydroxyhexanoyl-[acyl-carrier protein] <=> trans-Hex-2-enoyl-[acp]. (3R)-3-Hydroxyhexanoyl-[acyl-carrier protein] <=> trans-Hex-2-enoyl-[acp] + H2O (R04954, EC 4.2.1.59). Catalysed by 3-hydroxyacyl-[acyl-carrier protein] dehydratase / trans-2-decenoyl-[acyl-carrier protein] isomerase: fabA; 3-hydroxyacyl-[acyl-carrier-protein] dehydratase: fabZ.
(8) trans-Hex-2-enoyl-[acp] <=> Hexanoyl-[acp]. Hexanoyl-[acp] + NAD+ <=> trans-Hex-2-enoyl-[acp] + NADH + H+ (R04955, EC 1.3.1.9). Catalysed by enoyl-[acyl-carrier protein] reductase / trans-2-enoyl-CoA reductase (NAD+): G3T16_13730.
(9) Hexanoyl-[acp] + Malonyl-[acyl-carrier protein] <=> 3-Oxooctanoyl-[acp]. Hexanoyl-[acp] + Malonyl-[acyl-carrier protein] <=> 3-Oxooctanoyl-[acp] + CO2 + Acyl-carrier protein (R04957, EC 2.3.1.179, 2.3.1.41). Catalysed by 3-oxoacyl-[acyl-carrier-protein] synthase I: fabB; 3-oxoacyl-[acyl-carrier-protein] synthase II: fabF.
(10) 3-Oxooctanoyl-[acp] <=> (3R)-3-Hydroxyoctanoyl-[acyl-carrier protein]. (3R)-3-Hydroxyoctanoyl-[acyl-carrier protein] + NADP+ <=> 3-Oxooctanoyl-[acp] + NADPH + H+ (R04536, EC 1.1.1.100). Catalysed by 3-oxoacyl-[acyl-carrier protein] reductase: G3T16_03045, fabG.
(11) (3R)-3-Hydroxyoctanoyl-[acyl-carrier protein] <=> trans-Oct-2-enoyl-[acp]. (3R)-3-Hydroxyoctanoyl-[acyl-carrier protein] <=> trans-Oct-2-enoyl-[acp] + H2O (R04537, EC 4.2.1.59). Catalysed by 3-hydroxyacyl-[acyl-carrier protein] dehydratase / trans-2-decenoyl-[acyl-carrier protein] isomerase: fabA; 3-hydroxyacyl-[acyl-carrier-protein] dehydratase: fabZ.
(12) trans-Oct-2-enoyl-[acp] <=> Octanoyl-[acp]. Octanoyl-[acp] + NAD+ <=> trans-Oct-2-enoyl-[acp] + NADH + H+ (R04958, EC 1.3.1.9). Catalysed by enoyl-[acyl-carrier protein] reductase / trans-2-enoyl-CoA reductase (NAD+): G3T16_13730.
(13) Octanoyl-[acp] + Malonyl-[acyl-carrier protein] <=> 3-Oxodecanoyl-[acp]. Octanoyl-[acp] + Malonyl-[acyl-carrier protein] <=> 3-Oxodecanoyl-[acp] + CO2 + Acyl-carrier protein (R04960, EC 2.3.1.179, 2.3.1.41). Catalysed by 3-oxoacyl-[acyl-carrier-protein] synthase I: fabB; 3-oxoacyl-[acyl-carrier-protein] synthase II: fabF.
(14) 3-Oxodecanoyl-[acp] <=> (3R)-3-Hydroxydecanoyl-[acyl-carrier protein]. (3R)-3-Hydroxydecanoyl-[acyl-carrier protein] + NADP+ <=> 3-Oxodecanoyl-[acp] + NADPH (R04534, EC 1.1.1.100). Catalysed by 3-oxoacyl-[acyl-carrier protein] reductase: G3T16_03045, fabG.
(15) (3R)-3-Hydroxydecanoyl-[acyl-carrier protein] <=> trans-Dec-2-enoyl-[acp]. (3R)-3-Hydroxydecanoyl-[acyl-carrier protein] <=> trans-Dec-2-enoyl-[acp] + H2O (R04535, EC 4.2.1.59). Catalysed by 3-hydroxyacyl-[acyl-carrier protein] dehydratase / trans-2-decenoyl-[acyl-carrier protein] isomerase: fabA; 3-hydroxyacyl-[acyl-carrier-protein] dehydratase: fabZ.
(16) trans-Dec-2-enoyl-[acp] <=> Decanoyl-[acp]. Decanoyl-[acp] + NAD+ <=> trans-Dec-2-enoyl-[acp] + NADH + H+ (R04961, EC 1.3.1.9). Catalysed by enoyl-[acyl-carrier protein] reductase / trans-2-enoyl-CoA reductase (NAD+): G3T16_13730.
(17) Decanoyl-[acp] + Malonyl-[acyl-carrier protein] <=> 3-Oxododecanoyl-[acp]. Decanoyl-[acp] + Malonyl-[acyl-carrier protein] <=> 3-Oxododecanoyl-[acp] + CO2 + Acyl-carrier protein (R04963, EC 2.3.1.179, 2.3.1.41). Catalysed by 3-oxoacyl-[acyl-carrier-protein] synthase I: fabB; 3-oxoacyl-[acyl-carrier-protein] synthase II: fabF.
(18) 3-Oxododecanoyl-[acp] <=> (3R)-3-Hydroxydodecanoyl-[acyl-carrier protein]. (3R)-3-Hydroxydodecanoyl-[acyl-carrier protein] + NADP+ <=> 3-Oxododecanoyl-[acp] + NADPH + H+ (R04964, EC 1.1.1.100). Catalysed by 3-oxoacyl-[acyl-carrier protein] reductase: G3T16_03045, fabG.
(19) (3R)-3-Hydroxydodecanoyl-[acyl-carrier protein] <=> trans-Dodec-2-enoyl-[acp]. (3R)-3-Hydroxydodecanoyl-[acyl-carrier protein] <=> trans-Dodec-2-enoyl-[acp] + H2O (R04965, EC 4.2.1.59). Catalysed by 3-hydroxyacyl-[acyl-carrier protein] dehydratase / trans-2-decenoyl-[acyl-carrier protein] isomerase: fabA; 3-hydroxyacyl-[acyl-carrier-protein] dehydratase: fabZ.
(20) trans-Dodec-2-enoyl-[acp] <=> Dodecanoyl-[acyl-carrier protein]. Dodecanoyl-[acyl-carrier protein] + NAD+ <=> trans-Dodec-2-enoyl-[acp] + NADH + H+ (R04724, EC 1.3.1.9). Catalysed by enoyl-[acyl-carrier protein] reductase / trans-2-enoyl-CoA reductase (NAD+): G3T16_13730.
(21) Dodecanoyl-[acyl-carrier protein] + Malonyl-[acyl-carrier protein] <=> 3-Oxotetradecanoyl-[acp]. Dodecanoyl-[acyl-carrier protein] + Malonyl-[acyl-carrier protein] <=> 3-Oxotetradecanoyl-[acp] + CO2 + Acyl-carrier protein (R04726, EC 2.3.1.179, 2.3.1.41). Catalysed by 3-oxoacyl-[acyl-carrier-protein] synthase I: fabB; 3-oxoacyl-[acyl-carrier-protein] synthase II: fabF.
(22) 3-Oxotetradecanoyl-[acp] <=> (3R)-3-Hydroxytetradecanoyl-[acyl-carrier protein]. (3R)-3-Hydroxytetradecanoyl-[acyl-carrier protein] + NADP+ <=> 3-Oxotetradecanoyl-[acp] + NADPH + H+ (R04566, EC 1.1.1.100). Catalysed by 3-oxoacyl-[acyl-carrier protein] reductase: G3T16_03045, fabG.
(23) (3R)-3-Hydroxytetradecanoyl-[acyl-carrier protein] <=> trans-Tetradec-2-enoyl-[acp]. (3R)-3-Hydroxytetradecanoyl-[acyl-carrier protein] <=> trans-Tetradec-2-enoyl-[acp] + H2O (R04568, EC 4.2.1.59). Catalysed by 3-hydroxyacyl-[acyl-carrier protein] dehydratase / trans-2-decenoyl-[acyl-carrier protein] isomerase: fabA; 3-hydroxyacyl-[acyl-carrier-protein] dehydratase: fabZ.
(24) trans-Tetradec-2-enoyl-[acp] <=> Tetradecanoyl-[acp]. Tetradecanoyl-[acp] + NAD+ <=> trans-Tetradec-2-enoyl-[acp] + NADH + H+ (R04966, EC 1.3.1.9). Catalysed by enoyl-[acyl-carrier protein] reductase / trans-2-enoyl-CoA reductase (NAD+): G3T16_13730.
(25) Tetradecanoyl-[acp] + Malonyl-[acyl-carrier protein] <=> 3-Oxohexadecanoyl-[acp]. Tetradecanoyl-[acp] + Malonyl-[acyl-carrier protein] <=> 3-Oxohexadecanoyl-[acp] + CO2 + Acyl-carrier protein (R04968, EC 2.3.1.179, 2.3.1.41). Catalysed by 3-oxoacyl-[acyl-carrier-protein] synthase I: fabB; 3-oxoacyl-[acyl-carrier-protein] synthase II: fabF.
(26) 3-Oxohexadecanoyl-[acp] <=> (3R)-3-Hydroxypalmitoyl-[acyl-carrier protein]. (3R)-3-Hydroxypalmitoyl-[acyl-carrier protein] + NADP+ <=> 3-Oxohexadecanoyl-[acp] + NADPH + H+ (R04543, EC 1.1.1.100). Catalysed by 3-oxoacyl-[acyl-carrier protein] reductase: G3T16_03045, fabG.
(27) (3R)-3-Hydroxypalmitoyl-[acyl-carrier protein] <=> trans-Hexadec-2-enoyl-[acp]. (3R)-3-Hydroxypalmitoyl-[acyl-carrier protein] <=> trans-Hexadec-2-enoyl-[acp] + H2O (R04544, EC 4.2.1.59). Catalysed by 3-hydroxyacyl-[acyl-carrier protein] dehydratase / trans-2-decenoyl-[acyl-carrier protein] isomerase: fabA; 3-hydroxyacyl-[acyl-carrier-protein] dehydratase: fabZ.
(28) trans-Hexadec-2-enoyl-[acp] <=> Hexadecanoyl-[acp]. Hexadecanoyl-[acp] + NAD+ <=> trans-Hexadec-2-enoyl-[acp] + NADH + H+ (R04969, EC 1.3.1.9). Catalysed by enoyl-[acyl-carrier protein] reductase / trans-2-enoyl-CoA reductase (NAD+): G3T16_13730.

Reaction sequence 2 (genes listed for only part of it):
(1) Palmitoyl-CoA <=> trans-Hexadec-2-enoyl-CoA. Palmitoyl-CoA + FAD <=> trans-Hexadec-2-enoyl-CoA + FADH2 (R01279, EC 1.3.8.7, 1.3.8.8, 1.3.99.-). Catalysed by acyl-CoA dehydrogenase: G3T16_03005, G3T16_06060, G3T16_06250, G3T16_08240, G3T16_20405; long-chain-acyl-CoA dehydrogenase: G3T16_16485; acyl-CoA dehydrogenase: G3T16_16205.
(2) trans-Hexadec-2-enoyl-CoA <=> (S)-3-Hydroxyhexadecanoyl-CoA. (S)-3-Hydroxyhexadecanoyl-CoA <=> trans-Hexadec-2-enoyl-CoA + H2O (R04738, EC 4.2.1.17). Catalysed by 3-hydroxyacyl-CoA dehydrogenase / enoyl-CoA hydratase / 3-hydroxybutyryl-CoA epimerase: G3T16_01940; 3-hydroxyacyl-CoA dehydrogenase / enoyl-CoA hydratase / 3-hydroxybutyryl-CoA epimerase / enoyl-CoA isomerase: fadB (G3T16_07190).
(3) (S)-3-Hydroxyhexadecanoyl-CoA <=> 3-Oxopalmitoyl-CoA. (S)-3-Hydroxyhexadecanoyl-CoA + NAD+ <=> 3-Oxopalmitoyl-CoA + NADH + H+ (R04737, EC 1.1.1.35). Catalysed by 3-hydroxyacyl-CoA dehydrogenase / enoyl-CoA hydratase / 3-hydroxybutyryl-CoA epimerase: G3T16_01940; 3-hydroxyacyl-CoA dehydrogenase / enoyl-CoA hydratase / 3-hydroxybutyryl-CoA epimerase / enoyl-CoA isomerase: fadB.
(4) 3-Oxopalmitoyl-CoA <=> Tetradecanoyl-CoA + Acetyl-CoA. Tetradecanoyl-CoA + Acetyl-CoA <=> CoA + 3-Oxopalmitoyl-CoA (R03991, EC 2.3.1.16). Catalysed by acetyl-CoA acyltransferase: fadA (G3T16_07195).
(5) Tetradecanoyl-CoA <=> trans-Tetradec-2-enoyl-CoA. Tetradecanoyl-CoA + FAD <=> trans-Tetradec-2-enoyl-CoA + FADH2 (R03990, EC 1.3.8.7, 1.3.8.8, 1.3.99.-). Catalysed by acyl-CoA dehydrogenase: G3T16_03005, G3T16_06060, G3T16_06250, G3T16_08240, G3T16_20405; long-chain-acyl-CoA dehydrogenase: G3T16_16485; acyl-CoA dehydrogenase: G3T16_16205.
(6) trans-Tetradec-2-enoyl-CoA <=> (S)-3-Hydroxytetradecanoyl-CoA. (S)-3-Hydroxytetradecanoyl-CoA <=> trans-Tetradec-2-enoyl-CoA + H2O (R04740, EC 4.2.1.17). Catalysed by 3-hydroxyacyl-CoA dehydrogenase / enoyl-CoA hydratase / 3-hydroxybutyryl-CoA epimerase: G3T16_01940; 3-hydroxyacyl-CoA dehydrogenase / enoyl-CoA hydratase / 3-hydroxybutyryl-CoA epimerase / enoyl-CoA isomerase: fadB.
(7) (S)-3-Hydroxytetradecanoyl-CoA <=> 3-Oxotetradecanoyl-CoA. (S)-3-Hydroxytetradecanoyl-CoA + NAD+ <=> 3-Oxotetradecanoyl-CoA + NADH (R04739, EC 1.1.1.35). Catalysed by 3-hydroxyacyl-CoA dehydrogenase / enoyl-CoA hydratase / 3-hydroxybutyryl-CoA epimerase: G3T16_01940; 3-hydroxyacyl-CoA dehydrogenase / enoyl-CoA hydratase / 3-hydroxybutyryl-CoA epimerase / enoyl-CoA isomerase: fadB.
(8) 3-Oxotetradecanoyl-CoA <=> Lauroyl-CoA + Acetyl-CoA. Lauroyl-CoA + Acetyl-CoA <=> CoA + 3-Oxotetradecanoyl-CoA (R03858, EC 2.3.1.16). Catalysed by acetyl-CoA acyltransferase: fadA.
(9) Lauroyl-CoA <=> 2-trans-Dodecenoyl-CoA. Lauroyl-CoA + FAD <=> 2-trans-Dodecenoyl-CoA + FADH2 (R03857, EC 1.3.8.7, 1.3.8.8, 1.3.99.-). Catalysed by acyl-CoA dehydrogenase: G3T16_03005, G3T16_06060, G3T16_06250, G3T16_08240, G3T16_20405; long-chain-acyl-CoA dehydrogenase: G3T16_16485; acyl-CoA dehydrogenase: G3T16_16205.
(10) 2-trans-Dodecenoyl-CoA <=> (S)-3-Hydroxydodecanoyl-CoA. (S)-3-Hydroxydodecanoyl-CoA <=> 2-trans-Dodecenoyl-CoA + H2O (R04170, EC 4.2.1.17). Catalysed by 3-hydroxyacyl-CoA dehydrogenase / enoyl-CoA hydratase / 3-hydroxybutyryl-CoA epimerase: G3T16_01940; 3-hydroxyacyl-CoA dehydrogenase / enoyl-CoA hydratase / 3-hydroxybutyryl-CoA epimerase / enoyl-CoA isomerase: fadB.
(11) (S)-3-Hydroxydodecanoyl-CoA <=> 3-Oxododecanoyl-CoA. (S)-3-Hydroxydodecanoyl-CoA + NAD+ <=> 3-Oxododecanoyl-CoA + NADH + H+ (R04741, EC 1.1.1.35). Catalysed by 3-hydroxyacyl-CoA dehydrogenase / enoyl-CoA hydratase / 3-hydroxybutyryl-CoA epimerase: G3T16_01940; 3-hydroxyacyl-CoA dehydrogenase / enoyl-CoA hydratase / 3-hydroxybutyryl-CoA epimerase / enoyl-CoA isomerase: fadB.
(12) 3-Oxododecanoyl-CoA <=> Decanoyl-CoA + Acetyl-CoA. Decanoyl-CoA + Acetyl-CoA <=> CoA + 3-Oxododecanoyl-CoA (R04742, EC 2.3.1.16). Catalysed by acetyl-CoA acyltransferase: fadA.
(13) Decanoyl-CoA <=> trans-Dec-2-enoyl-CoA. Decanoyl-CoA + FAD <=> trans-Dec-2-enoyl-CoA + FADH2 (R04754, EC 1.3.8.7, 1.3.8.8, 1.3.99.-). Catalysed by acyl-CoA dehydrogenase: G3T16_03005, G3T16_06060, G3T16_06250, G3T16_08240, G3T16_20405; long-chain-acyl-CoA dehydrogenase: G3T16_16485; acyl-CoA dehydrogenase: G3T16_16205.
(14) trans-Dec-2-enoyl-CoA <=> (S)-Hydroxydecanoyl-CoA. (S)-Hydroxydecanoyl-CoA <=> trans-Dec-2-enoyl-CoA + H2O (R04744, EC 4.2.1.17). Catalysed by 3-hydroxyacyl-CoA dehydrogenase / enoyl-CoA hydratase / 3-hydroxybutyryl-CoA epimerase: G3T16_01940; 3-hydroxyacyl-CoA dehydrogenase / enoyl-CoA hydratase / 3-hydroxybutyryl-CoA epimerase / enoyl-CoA isomerase: fadB.
(15) (S)-Hydroxydecanoyl-CoA <=> 3-Oxodecanoyl-CoA. Reaction R04743. No gene is listed for this step.
(16) 3-Oxodecanoyl-CoA <=> Octanoyl-CoA + Acetyl-CoA. Octanoyl-CoA + Acetyl-CoA <=> CoA + 3-Oxodecanoyl-CoA (R03778, EC 2.3.1.16). Catalysed by acetyl-CoA acyltransferase: fadA.
(17) Octanoyl-CoA <=> trans-Oct-2-enoyl-CoA. Octanoyl-CoA + FAD <=> trans-Oct-2-enoyl-CoA + FADH2 (R03777, EC 1.3.8.7, 1.3.8.8, 1.3.99.-). Catalysed by acyl-CoA dehydrogenase: G3T16_03005, G3T16_06060, G3T16_06250, G3T16_08240, G3T16_20405; long-chain-acyl-CoA dehydrogenase: G3T16_16485; acyl-CoA dehydrogenase: G3T16_16205.
(18) trans-Oct-2-enoyl-CoA <=> (S)-3-Hydroxyoctanoyl-CoA. (S)-3-Hydroxyoctanoyl-CoA <=> trans-Oct-2-enoyl-CoA + H2O (R04746, EC 4.2.1.17). Catalysed by 3-hydroxyacyl-CoA dehydrogenase / enoyl-CoA hydratase / 3-hydroxybutyryl-CoA epimerase: G3T16_01940; 3-hydroxyacyl-CoA dehydrogenase / enoyl-CoA hydratase / 3-hydroxybutyryl-CoA epimerase / enoyl-CoA isomerase: fadB.
(19) (S)-3-Hydroxyoctanoyl-CoA <=> 3-Oxooctanoyl-CoA. (S)-3-Hydroxyoctanoyl-CoA + NAD+ <=> 3-Oxooctanoyl-CoA + NADH + H+ (R04745, EC 1.1.1.35). Catalysed by 3-hydroxyacyl-CoA dehydrogenase / enoyl-CoA hydratase / 3-hydroxybutyryl-CoA epimerase: G3T16_01940; 3-hydroxyacyl-CoA dehydrogenase / enoyl-CoA hydratase / 3-hydroxybutyryl-CoA epimerase / enoyl-CoA isomerase: fadB.
(20) 3-Oxooctanoyl-CoA <=> Hexanoyl-CoA + Acetyl-CoA. Hexanoyl-CoA + Acetyl-CoA <=> CoA + 3-Oxooctanoyl-CoA (R04747, EC 2.3.1.16). Catalysed by acetyl-CoA acyltransferase: fadA.
(21) Hexanoyl-CoA <=> trans-Hex-2-enoyl-CoA. Hexanoyl-CoA + FAD <=> trans-Hex-2-enoyl-CoA + FADH2 (R04751, EC 1.3.8.7, 1.3.8.8, 1.3.99.-). Catalysed by acyl-CoA dehydrogenase: G3T16_03005, G3T16_06060, G3T16_06250, G3T16_08240, G3T16_20405; long-chain-acyl-CoA dehydrogenase: G3T16_16485; acyl-CoA dehydrogenase: G3T16_16205.
(22) trans-Hex-2-enoyl-CoA <=> (S)-Hydroxyhexanoyl-CoA. (S)-Hydroxyhexanoyl-CoA <=> trans-Hex-2-enoyl-CoA + H2O (R04749, EC 4.2.1.17). Catalysed by 3-hydroxyacyl-CoA dehydrogenase / enoyl-CoA hydratase / 3-hydroxybutyryl-CoA epimerase: G3T16_01940; 3-hydroxyacyl-CoA dehydrogenase / enoyl-CoA hydratase / 3-hydroxybutyryl-CoA epimerase / enoyl-CoA isomerase: fadB.
(23) (S)-Hydroxyhexanoyl-CoA <=> 3-Oxohexanoyl-CoA. (S)-Hydroxyhexanoyl-CoA + NAD+ <=> 3-Oxohexanoyl-CoA + NADH + H+ (R04748, EC 1.1.1.35). Catalysed by 3-hydroxyacyl-CoA dehydrogenase / enoyl-CoA hydratase / 3-hydroxybutyryl-CoA epimerase: G3T16_01940; 3-hydroxyacyl-CoA dehydrogenase / enoyl-CoA hydratase / 3-hydroxybutyryl-CoA epimerase / enoyl-CoA isomerase: fadB.
(24) 3-Oxohexanoyl-CoA <=> Butanoyl-CoA + Acetyl-CoA. Acetyl-CoA + Butanoyl-CoA <=> CoA + 3-Oxohexanoyl-CoA (R01177, EC 2.3.1.16, 2.3.1.9). Catalysed by acetyl-CoA C-acetyltransferase: G3T16_06045, G3T16_18545, G3T16_19460; acetyl-CoA acyltransferase: fadA.
(25) Butanoyl-CoA <=> Crotonoyl-CoA. Butanoyl-CoA + FAD <=> FADH2 + Crotonoyl-CoA (R01175, EC 1.3.8.7, 1.3.99.-). Catalysed by acyl-CoA dehydrogenase: G3T16_03005, G3T16_06060, G3T16_06250, G3T16_08240, G3T16_20405; acyl-CoA dehydrogenase: G3T16_16205.
(26) Crotonoyl-CoA <=> (S)-3-Hydroxybutanoyl-CoA. (S)-3-Hydroxybutanoyl-CoA <=> Crotonoyl-CoA + H2O (R03026, EC 4.2.1.150, 4.2.1.17). Catalysed by short-chain-enoyl-CoA hydratase: G3T16_13625; 3-hydroxyacyl-CoA dehydrogenase / enoyl-CoA hydratase / 3-hydroxybutyryl-CoA epimerase: G3T16_01940; 3-hydroxyacyl-CoA dehydrogenase / enoyl-CoA hydratase / 3-hydroxybutyryl-CoA epimerase / enoyl-CoA isomerase: fadB.
(27) (S)-3-Hydroxybutanoyl-CoA <=> Acetoacetyl-CoA. (S)-3-Hydroxybutanoyl-CoA + NAD+ <=> Acetoacetyl-CoA + NADH + H+ (R01975, EC 1.1.1.35). Catalysed by 3-hydroxyacyl-CoA dehydrogenase / enoyl-CoA hydratase / 3-hydroxybutyryl-CoA epimerase: G3T16_01940; 3-hydroxyacyl-CoA dehydrogenase / enoyl-CoA hydratase / 3-hydroxybutyryl-CoA epimerase / enoyl-CoA isomerase: fadB.
(28) Acetoacetyl-CoA <=> Acetyl-CoA. 2 Acetyl-CoA <=> CoA + Acetoacetyl-CoA (R00238, EC 2.3.1.16, 2.3.1.9). Catalysed by acetyl-CoA C-acetyltransferase: G3T16_06045, G3T16_18545, G3T16_19460; acetyl-CoA acyltransferase: fadA.

Reaction sequence 3 (genes listed for only part of it):
(1) GTP <=> Formamidopyrimidine nucleoside triphosphate. GTP + H2O <=> Formamidopyrimidine nucleoside triphosphate (R00428, EC 3.5.4.16). Catalysed by GTP cyclohydrolase IA: folE (G3T16_02125).
(2) Formamidopyrimidine nucleoside triphosphate <=> 2,5-Diaminopyrimidine nucleoside triphosphate. Formamidopyrimidine nucleoside triphosphate + H2O <=> 2,5-Diaminopyrimidine nucleoside triphosphate + Formate (R05046, EC 3.5.4.16). Catalysed by GTP cyclohydrolase IA: folE.
(3) 2,5-Diaminopyrimidine nucleoside triphosphate <=> 2,5-Diamino-6-(5'-triphosphoryl-3',4'-trihydroxy-2'-oxopentyl)-amino-4-oxopyrimidine (R05048, EC 3.5.4.16). Catalysed by GTP cyclohydrolase IA: folE.
(4) 2,5-Diamino-6-(5'-triphosphoryl-3',4'-trihydroxy-2'-oxopentyl)-amino-4-oxopyrimidine <=> 7,8-Dihydroneopterin 3'-triphosphate. 7,8-Dihydroneopterin 3'-triphosphate + H2O <=> 2,5-Diamino-6-(5'-triphosphoryl-3',4'-trihydroxy-2'-oxopentyl)-amino-4-oxopyrimidine (R04639, EC 3.5.4.16). Catalysed by GTP cyclohydrolase IA: folE.
(5) 7,8-Dihydroneopterin 3'-triphosphate <=> Dihydroneopterin phosphate. Reaction R04638. No gene is listed for this step.
(6) Dihydroneopterin phosphate <=> 7,8-Dihydroneopterin. Reaction R04621. No gene is listed for this step.
  Alternative to steps 5-6: 7,8-Dihydroneopterin 3'-triphosphate <=> 7,8-Dihydroneopterin. 7,8-Dihydroneopterin 3'-triphosphate + 3 H2O <=> 7,8-Dihydroneopterin + 3 Orthophosphate (R04620, EC 3.1.3.1). Catalysed by alkaline phosphatase D: G3T16_01505, G3T16_05055, G3T16_07795.
(7) 7,8-Dihydroneopterin <=> 6-(Hydroxymethyl)-7,8-dihydropterin. 7,8-Dihydroneopterin <=> Glycolaldehyde + 6-(Hydroxymethyl)-7,8-dihydropterin (R03504, EC 4.1.2.25). Catalysed by 7,8-dihydroneopterin aldolase/epimerase/oxygenase: folB (G3T16_11550).
(8) 6-(Hydroxymethyl)-7,8-dihydropterin <=> 6-Hydroxymethyl-7,8-dihydropterin diphosphate. ATP + 6-(Hydroxymethyl)-7,8-dihydropterin <=> AMP + 6-Hydroxymethyl-7,8-dihydropterin diphosphate (R03503, EC 2.7.6.3). Catalysed by 2-amino-4-hydroxy-6-hydroxymethyldihydropteridine diphosphokinase: folK (G3T16_05160).
(9) From the product of step 7: 6-(Hydroxymethyl)-7,8-dihydropterin <=> Dihydropteroate. 6-(Hydroxymethyl)-7,8-dihydropterin + 4-Aminobenzoate <=> Dihydropteroate + H2O (R03066, EC 2.5.1.15). Catalysed by dihydropteroate synthase: folP (G3T16_05985).
(10) From the product of step 8: 6-Hydroxymethyl-7,8-dihydropterin diphosphate <=> Dihydropteroate. 6-Hydroxymethyl-7,8-dihydropterin diphosphate + 4-Aminobenzoate <=> Diphosphate + Dihydropteroate (R03067, EC 2.5.1.15). Catalysed by dihydropteroate synthase: folP.
(11) Dihydropteroate <=> Dihydrofolate. ATP + Dihydropteroate + L-Glutamate <=> ADP + Orthophosphate + Dihydrofolate (R02237, EC 6.3.2.12, 6.3.2.17). Catalysed by dihydrofolate synthase / folylpolyglutamate synthase: G3T16_19630.
(12) Dihydrofolate <=> Tetrahydrofolate. Tetrahydrofolate + NAD+ <=> Dihydrofolate + NADH + H+ (R00936, EC 1.5.1.3). Catalysed by dihydrofolate reductase: G3T16_08725. Alternatively: Tetrahydrofolate + NADP+ <=> Dihydrofolate + NADPH + H+ (R00939, EC 1.5.1.3). Catalysed by dihydrofolate reductase: G3T16_08725.

Reaction sequence 4:
(1) Pyruvate <=> (S)-2-Acetolactate. (S)-2-Acetolactate + CO2 <=> 2 Pyruvate (R00226, EC 2.2.1.6). Catalysed by acetolactate synthase I/II/III large subunit: G3T16_02515, ilvB (G3T16_03475), G3T16_04485, G3T16_05190, G3T16_06560, G3T16_08450, G3T16_14075; acetolactate synthase I/III small subunit: ilvN (G3T16_14080).
(2) (S)-2-Acetolactate <=> 3-Hydroxy-3-methyl-2-oxobutanoic acid (R05071, EC 1.1.1.86). Catalysed by ketol-acid reductoisomerase: ilvC (G3T16_14085).
(3) 3-Hydroxy-3-methyl-2-oxobutanoic acid => (R)-2,3-Dihydroxy-3-methylbutanoate. (R)-2,3-Dihydroxy-3-methylbutanoate + NADP+ <=> 3-Hydroxy-3-methyl-2-oxobutanoic acid + NADPH + H+ (R04440, EC 1.1.1.86). Catalysed by ketol-acid reductoisomerase: ilvC.
  Alternative to steps 2-3: (S)-2-Acetolactate => (R)-2,3-Dihydroxy-3-methylbutanoate. (R)-2,3-Dihydroxy-3-methylbutanoate + NADP+ <=> (S)-2-Acetolactate + NADPH + H+ (R04439, EC 1.1.1.86). Catalysed by ketol-acid reductoisomerase: ilvC.
(4) (R)-2,3-Dihydroxy-3-methylbutanoate <=> 3-Methyl-2-oxobutanoic acid. (R)-2,3-Dihydroxy-3-methylbutanoate <=> 3-Methyl-2-oxobutanoic acid + H2O (R04441, EC 4.2.1.9). Catalysed by dihydroxy-acid dehydratase: ilvD (G3T16_09980).
(5) 3-Methyl-2-oxobutanoic acid <=> L-Valine. L-Valine + 2-Oxoglutarate <=> 3-Methyl-2-oxobutanoic acid + L-Glutamate (R01214, EC 2.6.1.42). Catalysed by branched-chain amino acid aminotransferase: G3T16_03590, G3T16_10020.
(6) New starting compound: 2-Oxobutanoate <=> (S)-2-Aceto-2-hydroxybutanoate. Pyruvate + 2-Oxobutanoate <=> (S)-2-Aceto-2-hydroxybutanoate + CO2 (R08648, EC 2.2.1.6). Catalysed by acetolactate synthase I/II/III large subunit: G3T16_02515, ilvB, G3T16_04485, G3T16_05190, G3T16_06560, G3T16_08450, G3T16_14075; acetolactate synthase I/III small subunit: ilvN.
(7) (S)-2-Aceto-2-hydroxybutanoate <=> (R)-3-Hydroxy-3-methyl-2-oxopentanoate (R05069, EC 1.1.1.86). Catalysed by ketol-acid reductoisomerase: ilvC.
(8) (R)-3-Hydroxy-3-methyl-2-oxopentanoate => (R)-2,3-Dihydroxy-3-methylpentanoate. (R)-2,3-Dihydroxy-3-methylpentanoate + NADP+ <=> (R)-3-Hydroxy-3-methyl-2-oxopentanoate + NADPH + H+ (R05068, EC 1.1.1.86). Catalysed by ketol-acid reductoisomerase: ilvC.
(9) (R)-2,3-Dihydroxy-3-methylpentanoate <=> (S)-3-Methyl-2-oxopentanoic acid. (R)-2,3-Dihydroxy-3-methylpentanoate <=> (S)-3-Methyl-2-oxopentanoic acid + H2O (R05070, EC 4.2.1.9). Catalysed by dihydroxy-acid dehydratase: ilvD.
(10) (S)-3-Methyl-2-oxopentanoic acid <=> L-Isoleucine. L-Isoleucine + 2-Oxoglutarate <=> (S)-3-Methyl-2-oxopentanoic acid + L-Glutamate (R02199, EC 2.6.1.42). Catalysed by branched-chain amino acid aminotransferase: G3T16_03590, G3T16_10020.

Reaction sequence 5:
(1) L-Glutamate <=> L-Glutamyl-tRNA(Glu). tRNA(Glu) + L-Glutamate + ATP <=> L-Glutamyl-tRNA(Glu) + Diphosphate + AMP (R05578, EC 6.1.1.17). Catalysed by glutamyl-tRNA synthetase: G3T16_00725.
(2) L-Glutamyl-tRNA(Glu) <=> (S)-4-Amino-5-oxopentanoate. L-Glutamyl-tRNA(Glu) + NADPH + H+ <=> (S)-4-Amino-5-oxopentanoate + tRNA(Glu) + NADP+ (R04109, EC 1.2.1.70). Catalysed by glutamyl-tRNA reductase: G3T16_15355.
(3) (S)-4-Amino-5-oxopentanoate <=> 5-Aminolevulinate. 5-Aminolevulinate <=> (S)-4-Amino-5-oxopentanoate (R02272, EC 5.4.3.8). Catalysed by glutamate-1-semialdehyde 2,1-aminomutase: hemL (G3T16_11855).
(4) 5-Aminolevulinate <=> Porphobilinogen. 2 5-Aminolevulinate <=> Porphobilinogen + 2 H2O (R00036, EC 4.2.1.24). Catalysed by porphobilinogen synthase: hemB (G3T16_11850).
(5) Porphobilinogen <=> Hydroxymethylbilane. 4 Porphobilinogen + H2O <=> Hydroxymethylbilane + 4 Ammonia (R00084, EC 2.5.1.61). Catalysed by hydroxymethylbilane synthase: hemC (G3T16_07405).
(6) Hydroxymethylbilane <=> Uroporphyrinogen III. Hydroxymethylbilane <=> Uroporphyrinogen III + H2O (R03165, EC 4.2.1.75). Catalysed by uroporphyrinogen-III synthase: G3T16_07400.
(7) Uroporphyrinogen III <=> Coproporphyrinogen III. Uroporphyrinogen III <=> Coproporphyrinogen III + 4 CO2 (R03197, EC 4.1.1.37). Catalysed by uroporphyrinogen decarboxylase: hemE (G3T16_10895).
(8) Coproporphyrinogen III <=> Protoporphyrinogen IX. Coproporphyrinogen III + Oxygen <=> Protoporphyrinogen IX + 2 CO2 + 2 H2O (R03220, EC 1.3.3.3). Catalysed by coproporphyrinogen III oxidase: hemF (G3T16_09825).
(9) Protoporphyrinogen IX <=> Protoporphyrin. Protoporphyrinogen IX + 3 Oxygen <=> Protoporphyrin + 3 Hydrogen peroxide (R03222, EC 1.3.3.4). Catalysed by protoporphyrinogen/coproporphyrinogen III oxidase: G3T16_18340. Alternatively: Protoporphyrinogen IX + 3 Acceptor <=> Protoporphyrin + 3 Reduced acceptor (R12605, EC 1.3.99.-). Catalysed by protoporphyrinogen IX oxidase: G3T16_10570, G3T16_11860.
(10) Protoporphyrin <=> Heme. Protoporphyrin + Fe2+ <=> Heme + 2 H+ (R00310, EC 4.98.1.1). Catalysed by protoporphyrin/coproporphyrin ferrochelatase: G3T16_13375.

Reaction sequence 6:
(1) L-Aspartate <=> 4-Phospho-L-aspartate. ATP + L-Aspartate <=> ADP + 4-Phospho-L-aspartate (R00480, EC 2.7.2.4). Catalysed by aspartate kinase: G3T16_02940, G3T16_14770, G3T16_17805.
(2) 4-Phospho-L-aspartate <=> L-Aspartate 4-semialdehyde. L-Aspartate 4-semialdehyde + Orthophosphate + NADP+ <=> 4-Phospho-L-aspartate + NADPH + H+ (R02291, EC 1.2.1.11). Catalysed by aspartate-semialdehyde dehydrogenase: G3T16_19590.
(3) L-Aspartate 4-semialdehyde <=> (2S,4S)-4-Hydroxy-2,3,4,5-tetrahydrodipicolinate. L-Aspartate 4-semialdehyde + Pyruvate <=> (2S,4S)-4-Hydroxy-2,3,4,5-tetrahydrodipicolinate + H2O (R10147, EC 4.3.3.7). Catalysed by 4-hydroxy-tetrahydrodipicolinate synthase: G3T16_16005.
(4) (2S,4S)-4-Hydroxy-2,3,4,5-tetrahydrodipicolinate <=> 2,3,4,5-Tetrahydrodipicolinate. 2,3,4,5-Tetrahydrodipicolinate + NAD+ + H2O <=> (2S,4S)-4-Hydroxy-2,3,4,5-tetrahydrodipicolinate + NADH + H+ (R04198, EC 1.17.1.8). Catalysed by 4-hydroxy-tetrahydrodipicolinate reductase: dapB (G3T16_13570). Alternatively: 2,3,4,5-Tetrahydrodipicolinate + NADP+ + H2O <=> (2S,4S)-4-Hydroxy-2,3,4,5-tetrahydrodipicolinate + NADPH + H+ (R04199, EC 1.17.1.8). Catalysed by 4-hydroxy-tetrahydrodipicolinate reductase: dapB.
(5) 2,3,4,5-Tetrahydrodipicolinate <=> N-Succinyl-2-L-amino-6-oxoheptanedioate. Succinyl-CoA + 2,3,4,5-Tetrahydrodipicolinate + H2O <=> CoA + N-Succinyl-2-L-amino-6-oxoheptanedioate (R04365, EC 2.3.1.117). Catalysed by 2,3,4,5-tetrahydropyridine-2,6-dicarboxylate N-succinyltransferase: dapD (G3T16_16045).
(6) N-Succinyl-2-L-amino-6-oxoheptanedioate <=> N-Succinyl-LL-2,6-diaminoheptanedioate. N-Succinyl-LL-2,6-diaminoheptanedioate + 2-Oxoglutarate <=> N-Succinyl-2-L-amino-6-oxoheptanedioate + L-Glutamate (R04475, EC 2.6.1.17). Catalysed by acetylornithine/N-succinyldiaminopimelate aminotransferase: G3T16_07150; N-succinyldiaminopimelate aminotransferase: G3T16_16065.
(7) N-Succinyl-LL-2,6-diaminoheptanedioate <=> LL-2,6-Diaminoheptanedioate. N-Succinyl-LL-2,6-diaminoheptanedioate + H2O <=> Succinate + LL-2,6-Diaminoheptanedioate (R02734, EC 3.5.1.18). Catalysed by succinyl-diaminopimelate desuccinylase: G3T16_05650, dapE (G3T16_16040).
(8) LL-2,6-Diaminoheptanedioate <=> meso-2,6-Diaminoheptanedioate (R02735, EC 5.1.1.7). Catalysed by diaminopimelate epimerase: dapF (G3T16_07435).
(9) meso-2,6-Diaminoheptanedioate <=> L-Lysine. meso-2,6-Diaminoheptanedioate <=> L-Lysine + CO2 (R00451, EC 4.1.1.20). Catalysed by diaminopimelate decarboxylase: G3T16_04410, lysA (G3T16_07430).

Reaction sequence 7:
(1) GTP <=> 2,5-Diamino-6-(5-phospho-D-ribosylamino)pyrimidin-4(3H)-one. GTP + 4 H2O <=> Formate + 2,5-Diamino-6-(5-phospho-D-ribosylamino)pyrimidin-4(3H)-one + 2 Orthophosphate (R00425, EC 3.5.4.25). Catalysed by GTP cyclohydrolase II: ribA (G3T16_12765); 3,4-dihydroxy 2-butanone 4-phosphate synthase / GTP cyclohydrolase II: ribB (G3T16_12735), ribB (G3T16_18540).
(2) 2,5-Diamino-6-(5-phospho-D-ribosylamino)pyrimidin-4(3H)-one <=> 5-Amino-6-(5'-phosphoribosylamino)uracil. 2,5-Diamino-6-(5-phospho-D-ribosylamino)pyrimidin-4(3H)-one + H2O <=> 5-Amino-6-(5'-phosphoribosylamino)uracil + Ammonia (R03459, EC 3.5.4.26). Catalysed by diaminohydroxyphosphoribosylaminopyrimidine deaminase / 5-amino-6-(5-phosphoribosylamino)uracil reductase: ribD (G3T16_12725).
(3) 5-Amino-6-(5'-phosphoribosylamino)uracil <=> 5-Amino-6-(5'-phospho-D-ribitylamino)uracil. 5-Amino-6-(5'-phospho-D-ribitylamino)uracil + NADP+ <=> 5-Amino-6-(5'-phosphoribosylamino)uracil + NADPH + H+ (R03458, EC 1.1.1.193). Catalysed by diaminohydroxyphosphoribosylaminopyrimidine deaminase / 5-amino-6-(5-phosphoribosylamino)uracil reductase: ribD.
(4) 5-Amino-6-(5'-phospho-D-ribitylamino)uracil <=> 5-Amino-6-(1-D-ribitylamino)uracil. 5-Amino-6-(5'-phospho-D-ribitylamino)uracil + H2O <=> 5-Amino-6-(1-D-ribitylamino)uracil + Orthophosphate (R07280, EC 3.1.3.104). Catalysed by FMN hydrolase / 5-amino-6-(5-phospho-D-ribitylamino)uracil phosphatase: G3T16_07450.
(5) New starting compound: D-Ribulose 5-phosphate <=> L-3,4-Dihydroxybutan-2-one 4-phosphate. D-Ribulose 5-phosphate <=> L-3,4-Dihydroxybutan-2-one 4-phosphate + Formate (R07281, EC 4.1.99.12). Catalysed by 3,4-dihydroxy 2-butanone 4-phosphate synthase / GTP cyclohydrolase II: ribB.
(6) 5-Amino-6-(1-D-ribitylamino)uracil + L-3,4-Dihydroxybutan-2-one 4-phosphate <=> 6,7-Dimethyl-8-(D-ribityl)lumazine. 5-Amino-6-(1-D-ribitylamino)uracil + L-3,4-Dihydroxybutan-2-one 4-phosphate <=> 6,7-Dimethyl-8-(D-ribityl)lumazine + 2 H2O + Orthophosphate (R04457, EC 2.5.1.78). Catalysed by 6,7-dimethyl-8-ribityllumazine synthase: ribE (G3T16_12740).
(7) 6,7-Dimethyl-8-(D-ribityl)lumazine <=> Riboflavin. 2 6,7-Dimethyl-8-(D-ribityl)lumazine <=> Riboflavin + 5-Amino-6-(1-D-ribitylamino)uracil (R00066, EC 2.5.1.9). Catalysed by riboflavin synthase: G3T16_12730.
(8) Riboflavin <=> FMN. ATP + Riboflavin <=> ADP + FMN (R00549, EC 2.7.1.26). Catalysed by riboflavin kinase / FMN adenylyltransferase: ribF (G3T16_13955).
(9) FMN <=> FAD. ATP + FMN <=> Diphosphate + FAD (R00161, EC 2.7.7.2). Catalysed by riboflavin kinase / FMN adenylyltransferase: ribF.

Reaction sequence 8:
(1) L-Leucine <=> 4-Methyl-2-oxopentanoate. L-Leucine + 2-Oxoglutarate <=> 4-Methyl-2-oxopentanoate + L-Glutamate (R01090, EC 2.6.1.42). Catalysed by branched-chain amino acid aminotransferase: G3T16_03590, G3T16_10020.

This pathway is Metabolic pathways - Kineobactrum salinum.
KEGG pathway kim01100
Class: Pathway map
